267212.13 (emmamglass/ProbioticsAndWomensHealth): genome-scale metabolic model of Neisseria bacilliformis
File 267212.13.sbml in the GitHub repository emmamglass/ProbioticsAndWomensHealth.

The model has 1027 reactions, 1143 metabolites and 690 genes. Metabolites by compartment: cytosol 1097, extracellular 46.
The model file names no subsystems; reactions are grouped by the subsystem or pathway that their identifiers have in BiGG, VMH, KEGG or MetaCyc, so a group may be only a fragment of its pathway.

Subsystems (reactions, genes):
- Reactions with no subsystem: 96, 84
- Purine metabolism: 65, 65
- Exchange and demand reactions: 47, 0
- Pyrimidine metabolism: 44, 36
- Fatty acid biosynthesis: 40, 25
- Transport: 37, 0
- Cysteine and methionine metabolism: 23, 24
- Arginine and proline metabolism: 22, 20
- Glycerophospholipid metabolism: 22, 18
- Glycolysis / Gluconeogenesis: 22, 28
- Porphyrin and chlorophyll metabolism: 22, 30
- Alanine, aspartate and glutamate metabolism: 20, 22
- Metabolism of xenobiotics by cytochrome P450: 20, 9
- Lipopolysaccharide biosynthesis: 19, 24
- Glycine, serine and threonine metabolism: 19, 23
- Phenylalanine, tyrosine and tryptophan biosynthesis: 18, 21
- Ubiquinone and other terpenoid-quinone biosynthesis: 18, 17
- Valine, leucine and isoleucine biosynthesis: 17, 11
- Folate biosynthesis: 16, 13
- Pentose phosphate pathway: 15, 15
- One carbon pool by folate: 15, 11
- Nicotinate and nicotinamide metabolism: 15, 19
- Terpenoid backbone biosynthesis: 14, 10
- Valine, leucine and isoleucine degradation: 13, 5
- Pantothenate and CoA biosynthesis: 13, 14
- Amino sugar and nucleotide sugar metabolism: 12, 11
- Tryptophan metabolism: 12, 8
- Citrate cycle (TCA cycle): 11, 13
- Histidine metabolism: 10, 13
- Carotenoid biosynthesis: 10, 4
- Fructose and mannose metabolism: 9, 9
- Pyruvate metabolism: 9, 11
- Nitrogen metabolism: 9, 13
- Vitamin B6 metabolism: 9, 8
- Thiamine metabolism: 9, 11
- Riboflavin metabolism: 9, 8
- Lysine biosynthesis: 9, 13
- Benzoate degradation: 9, 10
- Steroid hormone biosynthesis: 9, 2
- Tyrosine metabolism: 8, 7
- Peptidoglycan biosynthesis: 8, 9
- Phenylalanine metabolism: 7, 8
- Fatty acid elongation: 7, 1
- Streptomycin biosynthesis: 7, 11
- Selenocompound metabolism: 7, 18
- Glutathione metabolism: 6, 9
- Glyoxylate and dicarboxylate metabolism: 6, 15
- Biotin metabolism: 6, 6
- Glucosinolate biosynthesis: 6, 1
- Sulfur metabolism: 5, 6
- Methane metabolism: 5, 7
- Fluorobenzoate degradation: 5, 1
- Aminobenzoate degradation: 4, 6
- Propanoate metabolism: 4, 5
- Chloroalkane and chloroalkene degradation: 4, 5
- Drug metabolism - cytochrome P450: 4, 9
- Fatty Acid Degradation: 4, 6
- beta-Alanine metabolism: 4, 4
- Xylene degradation: 4, 1
- Monoterpenoid biosynthesis: 4, 1
- Nitrotoluene degradation: 3, 4
- Ether lipid metabolism: 3, 2
- Caprolactam degradation: 3, 5
- Inositol phosphate metabolism: 3, 4
- Ascorbate and aldarate metabolism: 3, 3
- Drug metabolism - other enzymes: 3, 5
- D-Glutamine and D-glutamate metabolism: 3, 4
- Pentose and glucuronate interconversions: 3, 3
- Glycerolipid metabolism: 3, 4
- Limonene and pinene degradation: 3, 4
- Phenylpropanoid biosynthesis: 3, 2
- Butanoate metabolism: 2, 1
- Cyanoamino acid metabolism: 2, 1
- Styrene degradation: 2, 3
- Taurine and hypotaurine metabolism: 2, 3
- Naphthalene degradation: 2, 3
- Butirosin and neomycin biosynthesis: 2, 4
- D-Alanine metabolism: 2, 3
- molybdenum cofactor biosynthesis: 2, 7
- Carbon fixation in photosynthetic organisms: 2, 2
- Phosphonate and phosphinate metabolism: 2, 2
- Starch and sucrose metabolism: 2, 2
- Biosynthesis of ansamycins: 2, 2
- Aminoacyl-tRNA biosynthesis: 2, 3
- archaetidylserine and archaetidylethanolamine biosynthesis: 2, 0
- pyoverdine I biosynthesis: 2, 0
- Biosynthesis of unsaturated fatty acids: 1, 6
- Retinol metabolism: 1, 3
- Lipoic acid metabolism: 1, 1
- N-Glycan biosynthesis: 1, 1
- unsaturated, even numbered fatty acid beta-oxidation: 1, 1
- cyanate degradation: 1, 2
- superpathway of cytosolic glycolysis (plants), pyruvate dehydrogenase and TCA cycle: 1, 5
- enterobacterial common antigen biosynthesis: 1, 2
- Kdo transfer to lipid IVA III (Chlamydia): 1, 3
- Polyketide sugar unit biosynthesis: 1, 1
- Galactose metabolism: 1, 1
- pyruvate fermentation to acetate and lactate I: 1, 5
- superpathway of seleno-compound metabolism: 1, 2
- Lysine degradation: 1, 1
- glycerol degradation V: 1, 1
- Biosynthesis of siderophore group nonribosomal peptides: 1, 1
- S-methyl-5'-thioadenosine degradation III: 1, 1
- Sphingolipid metabolism: 1, 1
- base-degraded thiamine salvage: 1, 2
- fatty acid beta-oxidation II (peroxisome): 1, 1
- Biosynthesis of type II polyketide backbone: 1, 1
- dTDP-3-acetamido-alpha-D-fucose biosynthesis: 1, 1
- Steroid degradation: 1, 1
- superpathway of (Kdo)2-lipid A biosynthesis: 1, 1
- C5-Branched dibasic acid metabolism: 1, 1
- oleoresin monoterpene volatiles biosynthesis: 1, 0
- nitrate reduction I (denitrification): 1, 0
- indole-3-acetate degradation: 1, 0
- Bisphenol degradation: 1, 0
- mevalonate pathway II (archaea): 1, 0
- L-leucine degradation I: 1, 0
- 9-decynoate biosynthesis: 1, 0
- 4-aminophenol degradation: 1, 0
- poly(ribitol phosphate) wall teichoic acid biosynthesis I (B. subtilis): 1, 0
- rubber biosynthesis: 1, 0
- L-lysine biosynthesis I: 1, 0
- assimilatory sulfate reduction II: 1, 0
- L-methionine biosynthesis IV (archaea): 1, 0
- iron reduction and absorption: 1, 0
- nitrite-dependent anaerobic methane oxidation: 1, 0
- 1,3-propanediol biosynthesis (engineered): 1, 0

Biomass reaction Biomass Reaction: 0.4 Protein biosynthesis + 0.15 RNA transcription + 0.05 DNA replication + 0.05 Lipid + 0.2 Cell Wall polymer + 0.2 Cofactor Pool + 20 H2O + 20 ATP => Biomass + 20 ADP + 20 Phosphate